Pyrimidine metabolism in Lactococcus lactis subsp. cremoris (strain NZ9000)
Subsystem of Path2Models BMID000000142073, a genome-scale metabolic model of Lactococcus lactis subsp. cremoris (strain NZ9000). It holds 64 reactions and 47 genes.
The model assigns no subsystems; reactions are grouped by the KEGG pathway of their KEGG reaction, so a group may be only a fragment of its pathway. Arrows are two-way because the pipeline did not curate directions.

reaction | equation | compartment | EC | gene rule | PMID
ATP:UMP phosphotransferase | UDP + ADP <-> ATP + UMP(2-) | intracellular | 2.7.4.14, 2.7.4.22, 2.7.4.25, 2.7.4.4 | LLNZ_11815 or LLNZ_03810 | -
UMP:diphosphate phospho-alpha-D-ribosyltransferase | uracil + 5-phosphoribosyl diphosphate <-> diphosphate(3-) + UMP(2-) | intracellular | 2.4.2.9 | LLNZ_04580 or LLNZ_11240 | -
Orotidine-5'-phosphate:diphosphate phospho-alpha-D-ribosyl-transferase | orotate + 5-phosphoribosyl diphosphate <-> diphosphate(3-) + orotidine 5'-phosphate(3-) | intracellular | 2.4.2.10 | LLNZ_07765 | -
orotidine-5'-phosphate carboxy-lyase (UMP-forming) | H(+) + orotidine 5'-phosphate(3-) <-> CO(2) + UMP(2-) | intracellular | 4.1.1.23 | LLNZ_05725 | -
ATP:uridine 5'-phosphotransferase | H(+) + ADP + UMP(2-) <-> uridine + ATP | intracellular | 2.7.1.48 | LLNZ_03965 | -
UTP:uridine 5'-phosphotransferase | 2 H(+) + UDP + UMP(2-) <-> UTP (3-) + uridine | intracellular | 2.7.1.48 | LLNZ_03965 | -
GTP:uridine 5'-phosphotransferase | H(+) + uridine + GTP <-> H(+) + GDP(2-) + UMP(2-) | intracellular | 2.7.1.48 | LLNZ_03965 | -
GTP:cytidine 5'-phosphotransferase | H(+) + cytidine + GTP <-> H(+) + GDP(2-) + CMP | intracellular | 2.7.1.-, 2.7.1.48 | LLNZ_03965 | -
ITP:uridine 5'-phosphotransferase | 2 H(+) + UMP(2-) + IDP <-> uridine + ITP(3-) | intracellular | 2.7.1.48 | LLNZ_03965 | -
ITP:cytidine 5'-phosphotransferase | 2 H(+) + CMP + IDP <-> cytidine + ITP(3-) | intracellular | 2.7.1.48 | LLNZ_03965 | -
ATP:cytidine 5'-phosphotransferase | H(+) + CMP + ADP <-> ATP + cytidine | intracellular | 2.7.1.-, 2.7.1.48, 2.7.1.76 | LLNZ_03965 | -
UTP:cytidine 5'-phosphotransferase | 2 H(+) + UDP + CMP <-> UTP (3-) + cytidine | intracellular | 2.7.1.48 | LLNZ_03965 | -
dATP:cytidine 5'-phosphotransferase | H(+) + CMP + dADP <-> dATP + cytidine | intracellular | 2.7.1.48 | LLNZ_03965 | -
dGTP:cytidine 5'-phosphotransferase | 2 H(+) + CMP + dGDP <-> cytidine + dGTP(3-) | intracellular | 2.7.1.48 | LLNZ_03965 | -
dTTP:cytidine 5'-phosphotransferase | 2 H(+) + dTDP + CMP <-> cytidine + dTTP(3-) | intracellular | 2.7.1.48 | LLNZ_03965 | -
dCTP:cytidine 5'-phosphotransferase | 2 H(+) + CMP + dCDP <-> cytidine + dCTP(3-) | intracellular | 2.7.1.48 | LLNZ_03965 | -
dUTP:cytidine 5'-phosphotransferase | 2 H(+) + CMP + dUDP <-> cytidine + dUTP(3-) | intracellular | 2.7.1.48 | LLNZ_03965 | -
Cytidine-5'-monophosphate phosphohydrolase | H2O + CMP <-> cytidine + phosphate | intracellular | 3.1.3.1, 3.1.3.2, 3.1.3.5 | LLNZ_07615 | -
Cytidine aminohydrolase | H(+) + H2O + cytidine <-> NH4(+) + uridine | intracellular | 3.5.4.5 | LLNZ_05495 | -
UTP:ammonia ligase (ADP-forming) | 2 H(+) + CTP(3-) + ADP + phosphate <-> UTP (3-) + NH4(+) + ATP | intracellular | 6.3.4.2 | LLNZ_02415 | -
dCMP aminohydrolase | H(+) + H2O + dCMP(2-) <-> NH4(+) + dUMP | intracellular | 3.5.4.12, 3.5.4.14 | LLNZ_07300 | -
dUTP nucleotidohydrolase | H2O + dUTP(3-) <-> H(+) + diphosphate(3-) + dUMP | intracellular | 3.6.1.19, 3.6.1.23 | LLNZ_00995 or LLNZ_04210 or LLNZ_10895 or LLNZ_06115 | -
ATP:dUMP phosphotransferase | dUDP + ADP <-> dUMP + ATP | intracellular | 2.7.4.14, 2.7.4.22, 2.7.4.25, 2.7.4.4, 2.7.4.9, 2.7.4.- | LLNZ_02165 | -
ATP:deoxyuridine 5'-phosphotransferase | H(+) + dUMP + ADP <-> ATP + 2'-deoxyuridine | intracellular | 2.7.1.21, 2.7.1.76 | LLNZ_02850 | -
Deoxycytidine aminohydrolase | H(+) + H2O + 2'-deoxycytidine <-> NH4(+) + 2'-deoxyuridine | intracellular | 3.5.4.14, 3.5.4.5 | LLNZ_05495 | -
deoxyuridine:orthophosphate 2-deoxy-D-ribosyltransferase | 2'-deoxyuridine + phosphate <-> uracil + 2-deoxy-alpha-D-ribose 1-phosphate(2-) | intracellular | 2.4.2.1, 2.4.2.2, 2.4.2.23, 2.4.2.4 | LLNZ_08225 | -
Uridine:phosphate alpha-D-ribosyltransferase | uridine + phosphate <-> uracil + alpha-D-ribose 1-phosphate(2-) | intracellular | 2.4.2.2, 2.4.2.3 | LLNZ_08870 | -
Cytidine:orthophosphate alpha-D-ribosyltransferase | cytidine + phosphate <-> alpha-D-ribose 1-phosphate(2-) + cytosine | intracellular | 2.4.2.2 | LLNZ_05480 | -
Cytidine ribohydrolase | H2O + cytidine <-> beta-D-ribose + cytosine | intracellular | 3.2.2.1, 3.2.2.3, 3.2.2.8 | LLNZ_05480 | -
5,10-Methylenetetrahydrofolate:dUMP C-methyltransferase | (6R)-5,10-methylenetetrahydrofolate + dUMP <-> dTMP + dihydrofolate(2-) | intracellular | 2.1.1.45 | LLNZ_04950 | -
ATP:dTMP phosphotransferase | dTDP + ADP <-> dTMP + ATP | intracellular | 2.7.4.12, 2.7.4.9 | LLNZ_02165 | -
Thymidylate 5'-phosphohydrolase | H2O + dTMP <-> thymidine + phosphate | intracellular | 3.1.3.35, 3.1.3.5 | LLNZ_07615 | -
ATP:thymidine 5'-phosphotransferase | H(+) + dTMP + ADP <-> ATP + thymidine | intracellular | 2.7.1.21 | LLNZ_02850 | -
UTP:RNA uridylyltransferase | diphosphate(3-) + A 3'-phosphopolynucleotide <-> UTP (3-) + A 3'-phosphopolynucleotide | intracellular | 2.7.7.48, 2.7.7.52, 2.7.7.6 | LLNZ_03120 or LLNZ_10230 or LLNZ_10235 or LLNZ_11110 or LLNZ_12170 | -
polyribonucleotide:phosphate uridylyltransferase | UDP + A 3'-phosphopolynucleotide <-> A 3'-phosphopolynucleotide + phosphate | intracellular | 2.7.7.8 | LLNZ_10530 | -
CTP:RNA cytidylyltransferase (DNA-directed) | A 3'-phosphopolynucleotide + CTP(3-) <-> diphosphate(3-) + A 3'-phosphopolynucleotide | intracellular | 2.7.7.48, 2.7.7.6 | LLNZ_03120 or LLNZ_10230 or LLNZ_10235 or LLNZ_11110 or LLNZ_12170 | -
polyribonucleotide:phosphate cytidylyltransferase | CDP + A 3'-phosphopolynucleotide <-> A 3'-phosphopolynucleotide + phosphate | intracellular | 2.7.7.8 | LLNZ_10530 | -
Deoxycytidine triphosphate:DNA deoxynucleotidyltransferase (DNA-directed) | diphosphate(3-) + DNA <-> dCTP(3-) + DNA | intracellular | 2.7.7.7 | LLNZ_00010 or LLNZ_02170 or LLNZ_02500 or LLNZ_03995 or LLNZ_07900 or LLNZ_12450 or LLNZ_12535 or LLNZ_12805 | -
dCTP:uridine 5'-phosphotransferase | 2 H(+) + dCDP + UMP(2-) <-> uridine + dCTP(3-) | intracellular | 2.7.1.48 | LLNZ_03965 | -
2'-Deoxyuridine 5'-triphosphate:oxydized-thioredoxin 2'-oxidoreductase | thioredoxin + CTP(3-) <-> thioredoxin disulfide + H2O + dCTP(3-) | intracellular | 1.17.4.2 | LLNZ_01470 | -
2'-Deoxyuridine 5'-diphosphate:oxidized-thioredoxin 2'-oxidoreductase | thioredoxin + UDP <-> thioredoxin disulfide + H2O + dUDP | intracellular | 1.17.4.1 | LLNZ_07930 or LLNZ_07935 | -
dUTP:uridine 5'-phosphotransferase | 2 H(+) + dUDP + UMP(2-) <-> uridine + dUTP(3-) | intracellular | 2.7.1.48 | LLNZ_03965 | -
2'-Deoxyuridine 5'-triphosphate:oxydized-thioredoxin 2'-oxidoreductase | thioredoxin disulfide + H2O + dUTP(3-) <-> UTP (3-) + thioredoxin | intracellular | 1.17.4.2 | LLNZ_01470 | -
NADPH:oxidized-thioredoxin oxidoreductase | H(+) + thioredoxin disulfide + NADPH <-> thioredoxin + NADP(+) | intracellular | 1.6.4.5, 1.8.1.9 | LLNZ_04030 or LLNZ_08175 | -
2'-Deoxycytidine diphosphate:oxidized-thioredoxin 2'-oxidoreductase | thioredoxin + CDP <-> thioredoxin disulfide + H2O + dCDP | intracellular | 1.17.4.1 | LLNZ_07930 or LLNZ_07935 | -
ATP:dCMP phosphotransferase | dCDP + ADP <-> dCMP(2-) + ATP | intracellular | 2.7.4.14, 2.7.4.25, 2.7.4.- | LLNZ_03810 | -
2'-Deoxycytidine 5'-monophosphate phosphohydrolase | H2O + dCMP(2-) <-> 2'-deoxycytidine + phosphate | intracellular | 3.1.3.-, 3.1.3.5 | LLNZ_07615 | -
dCDP nucleotidohydrolase | H2O + dCDP <-> H(+) + dCMP(2-) + phosphate | intracellular | 3.6.1.12, 3.6.1.15, 3.6.1.19, 3.6.1.6, 3.6.1.9 | LLNZ_03810 | -
UTP:L-glutamine amido-ligase (ADP-forming) | 2 H(+) + CTP(3-) + ADP + L-glutamate + phosphate <-> UTP (3-) + H2O + ATP + L-glutamine zwitterion | intracellular | 6.3.4.2 | LLNZ_02415 | -
hydrogen-carbonate:L-glutamine amido-ligase (ADP-forming, carbamate-phosphorylating) | H2O + 2 ATP + L-glutamine zwitterion + bicarbonate <-> 2 H(+) + carbamoyl phosphate(2-) + 2 ADP + L-glutamate + phosphate | intracellular | 6.3.5.5 | LLNZ_04595 or LLNZ_05635 | -
carbamoyl-phosphate:L-aspartate carbamoyltransferase | H(+) + N-carbamoyl-L-aspartate(2-) + phosphate <-> carbamoyl phosphate(2-) + L-aspartate(1-) | intracellular | 2.1.3.2 | LLNZ_04590 | -
Uridine triphosphate pyrophosphohydrolase | H(+) + diphosphate(3-) + UMP(2-) <-> UTP (3-) + H2O | intracellular | 3.1.3.31, 3.1.4.1, 3.6.1.19, 3.6.1.23, 3.6.1.8, 3.6.1.9 | LLNZ_06115 | -
dATP:uridine 5'-phosphotransferase | H(+) + dADP + UMP(2-) <-> dATP + uridine | intracellular | 2.7.1.48 | LLNZ_03965 | -
dGTP:uridine 5'-phosphotransferase | 2 H(+) + dGDP + UMP(2-) <-> uridine + dGTP(3-) | intracellular | 2.7.1.48 | LLNZ_03965 | -
dTTP:uridine 5'-phosphotransferase | 2 H(+) + dTDP + UMP(2-) <-> uridine + dTTP(3-) | intracellular | 2.7.1.48 | LLNZ_03965 | -
deoxythymidine triphosphate:DNA deoxynucleotidyltransferase (DNA-directed) | diphosphate(3-) + DNA <-> dTTP(3-) + DNA | intracellular | 2.7.7.7 | LLNZ_00010 or LLNZ_02170 or LLNZ_02500 or LLNZ_03995 or LLNZ_07900 or LLNZ_12450 or LLNZ_12535 or LLNZ_12805 | -
Uridine 5'-monophosphate phosphohydrolase | H2O + UMP(2-) <-> uridine + phosphate | intracellular | 3.1.3.1, 3.1.3.2, 3.1.3.25, 3.1.3.31, 3.1.3.5, 3.1.4.16 | LLNZ_07615 | -
(S)-dihydroorotate:fumarate oxidoreductase | orotate + succinate(2-) <-> (S)-dihydroorotate + fumarate(2-) | intracellular | 1.3.98.1 | LLNZ_04890 or LLNZ_05720 | -
(S)-dihydroorotate amidohydrolase | H2O + (S)-dihydroorotate <-> H(+) + N-carbamoyl-L-aspartate(2-) | intracellular | 3.5.2.3 | LLNZ_07760 | -
(S)-dihydroorotate:quinone oxidoreductase | orotate + a quinol <-> a quinone + (S)-dihydroorotate | intracellular | 1.3.5.2 | LLNZ_04890 or LLNZ_05720 | -
(S)-dihydroorotate:NAD+ oxidoreductase | H(+) + NADH(2-) + orotate <-> (S)-dihydroorotate + NAD(+) | intracellular | 1.3.1.14, 1.3.3.2, 1.3.99.11 | LLNZ_04890 or LLNZ_05720 | -
ATP:CMP phosphotransferase | CDP + ADP <-> ATP + CMP | intracellular | 2.7.4.14, 2.7.4.25, 2.7.4.3 | LLNZ_03810 | -
2',3'-Cyclic UMP 3'-nucleotidohydrolase | H2O + 2',3'-cyclic UMP <-> H(+) + 3'-UMP | intracellular | 3.1.4.16 | LLNZ_01650 | -
2',3'-Cyclic CMP 3'-nucleotidohydrolase | H2O + 2',3'-cyclic CMP <-> H(+) + 3'-CMP | intracellular | 3.1.4.16 | LLNZ_01650 | -